AGORA2 Bacillus cereus VD131: Pentose and glucuronate interconversions
Organism: Bacillus cereus VD131
16 reactions and 25 genes.

1. L-arabinitol:NADP oxidoreductase (ABTOXy), EC 1.1.1.21
   L-arabinitol + NADP+ <=> L-arabinose + H+ + NADPH  (cytosol)
   Genes: IIS_RS05905 or IIS_RS03155 or IIS_RS26225

2. L-arabinose isomerase (ARAI), EC 5.3.1.4
   L-arabinose <=> L-Ribulose  (cytosol)
   Genes: IIS_RS20440

3. 2-dehydro-3-deoxygluconokinase (DDGLK), EC 2.7.1.178, 2.7.1.45
   2-Dehydro-3-deoxy-D-gluconate + ATP => 2-Dehydro-3-deoxy-D-gluconate 6-phosphate + ADP + H+  (cytosol)
   Genes: IIS_RS09895

4. D ribose aldose ketose isomerase (DRIBI)
   D-ribose <=> D-ribulose  (cytosol)
   Genes: IIS_RS12105

5. GDP-L-gulose-epimerase (GDPGE)
   GDP-L-gulose <=> GDP-L-galactose  (cytosol)
   Genes: IIS_RS00785

6. GDP-L-galactose phosphorylase (GDPGALP)
   phosphate + GDP-L-galactose <=> D-galactopyranose 1-phosphate + GDP + H+  (cytosol)
   Genes: WP_016108084.1

7. L-Galactono-1,4-lactone:oxygen 3-oxidoreductase (GLACOR)
   L-Galactono-1,4-lactone + O2 <=> L-ascorbate + Hydrogen peroxide + H+  (cytosol)
   Genes: WP_016108379.1 or WP_000606832.1 or WP_001228062.1

8. D-Galactono-1,4-lactone hydroxyacylhydrolase (GLHAH)
   gamma-D-Galactonolactone + H2O <=> D-Galactonate + H+  (cytosol)
   Genes: WP_016106831.1

9. ATP:D-galacturonate 1-phosphotransferase (GLRNTPT)
   ATP + D-Galacturonate <=> ADP + D-Galacturonate 1-phosphate  (cytosol)
   Genes: IIS_RS20840 or IIS_RS20575 or WP_016108692.1 or WP_000107735.1 or WP_000537080.1

10. glucuronate isomerase (D-glucuronate) (GUI1), EC 5.3.1.12
   D-glucuronate <=> D-Fructuronate  (cytosol)
   Genes: WP_016108071.1

11. glucuronate isomerase (D-galacturonate) (GUI2), EC 5.3.1.12
   D-Galacturonate <=> D-Tagaturonate  (cytosol)
   Genes: WP_016108071.1

12. L-ribulose-5-phosphate 3-epimerase (RB5PE), EC 5.1.3.22, 5.-.-.-
   L-Ribulose 5-phosphate <=> L-Xylulose 5-phosphate  (cytosol)
   Genes: 1053232.3.4094_38.peg

13. UDP galactose:undecaprenyl-phosphate galactose phosphotransferase (UCPGPT)
   Undecaprenyl phosphate + UDP-D-galactose(2-) <=> alpha-D-Galactosyl-diphosphoundecaprenol + UMP  (cytosol)
   Genes: IIS_RS04040

14. UDP-N-acetyl-D-glucosaminuronate 4-epimerase (UDPAGANTE)
   UDP-N-acetyl-D-glucosaminouronate <=> UDP-N-acetyl-D-galactosaminuronic acid  (cytosol)
   Genes: IIS_RS00785

15. UDPglucoseNAD+ oxidoreductase (UDPGDr), EC 1.1.1.22
   H2O + 2 NAD+ + UDPglucose <=> 3 H+ + 2 NADH + UDP-D-glucuronate  (cytosol)
   Genes: IIS_RS07260 or IIS_RS00790 or IIS_RS03675

16. xylose isomerase (XYLI1), EC 5.3.1.5
   aldehydo-D-xylose <=> D-xylulose  (cytosol)
   Genes: WP_000103665.1 or IIS_RS02355